KBase model GCF_001456315.1: Riboflavin metabolism
Organism: Xylella fastidiosa
9 reactions and 7 genes.
The model file names no subsystems; reactions are grouped by the subsystem or pathway that their identifiers have in BiGG, VMH, KEGG or MetaCyc, so a group may be only a fragment of its pathway.

- D-Ribulose5-phosphate => Formate + H+ + 3-4-dihydroxy-2-butanone4-phosphate in the cytosol. D-ribulose 5-phosphate formate-lyase (L-3,4-dihydroxybutan-2-one 4-phosphate-forming) (EC 4.1.99.12), encoded by XFHB_RS11325 and XFHB_RS05780. KEGG R07281.
- 4--1-D-Ribitylamino-5-aminouracil + 3-4-dihydroxy-2-butanone4-phosphate <=> 2 H2O + Phosphate + H+ + 6-7-Dimethyl-8--1-D-ribityllumazine in the cytosol. 5-amino-6-(D-ribitylamino)uracil butanedionetransferase (EC 2.5.1.78), encoded by XFHB_RS11320. KEGG R04457.
- H+ + 2 6-7-Dimethyl-8--1-D-ribityllumazine => Riboflavin + 4--1-D-Ribitylamino-5-aminouracil in the cytosol. 6,7-Dimethyl-8-(1-D-ribityl)lumazine:6,7-dimethyl-8-(1-D-ribityl)lumazine 2,3-butanediyltransferase (EC 2.5.1.9), encoded by XFHB_RS11330. KEGG R00066.
- ATP + Riboflavin <=> ADP + FMN + H+ in the cytosol. ATP:riboflavin 5'-phosphotransferase (EC 2.7.1.26), encoded by XFHB_RS03280. KEGG R00549.
- ATP + FMN => PPi + FAD in the cytosol. ATP:FMN adenylyltransferase (EC 2.7.7.2), encoded by XFHB_RS03280. KEGG R00161.
- 3 H2O + GTP => PPi + Formate + 3 H+ + 2,5-Diamino-6-(5'-phosphoribosylamino)-4-pyrimidineone in the cytosol. GTP 7,8-8,9-dihydrolase (diphosphate-forming) (EC 3.5.4.25), encoded by XFHB_RS11325 and XFHB_RS05780. KEGG R00425.
- H2O + H+ + 2,5-Diamino-6-(5'-phosphoribosylamino)-4-pyrimidineone => NH3 + 5-Amino-6--5-phosphoribosylaminouracil in the cytosol. 2,5-Diamino-6-hydroxy-4-(5-phosphoribosylamino)-pyrimidine 2-aminohydrolase (EC 3.5.4.26), encoded by XFHB_RS07055 and XFHB_RS11335. KEGG R03459.
- NADP + 5-Amino-6--5-phosphoribitylaminouracil <=> NADPH + H+ + 5-Amino-6--5-phosphoribosylaminouracil in the cytosol. 5-amino-6-(5-phosphoribitylamino)uracil:NADP+ 1'-oxidoreductase (EC 1.1.1.193), encoded by XFHB_RS07055 and XFHB_RS11335. KEGG R03458.
- H2O + 5-Amino-6--5-phosphoribitylaminouracil => Phosphate + 4--1-D-Ribitylamino-5-aminouracil in the cytosol. pyrimidine phosphatase (EC 3.1.3.-, 3.1.3.104), no gene assigned. KEGG R07280.

Genes: XFHB_RS11325, XFHB_RS05780, XFHB_RS03280, XFHB_RS11320, XFHB_RS11330, XFHB_RS07055, XFHB_RS11335